AGORA2 Escherichia coli MP021552 11: Beta-alanine metabolism
Organism: Escherichia coli MP021552 11
8 reactions and 18 genes.

1. Aminobutyraldehyde Dehydrogenase, EC 1.2.1.-, 1.2.1.19, 1.2.1.3
   4-Aminobutanal + H2O + NAD+ → 4-Aminobutanoate + 2 H+ + NADH  (cytosol)
   Genes: (WP_000183978.1 or WP_000153502.1 or WP_001075711.1 or WP_000115957.1) or ECMP02155211_RS10060 or (WP_000799956.1 or ECMP02155211_RS20820 or WP_001374335.1) or ECMP02155211_RS09895
   Rhea 19108; KEGG R02549; MetaNetX MNXR95191

2. 4-Aminobutyraldehyde:nad[c]+ oxidoreductase, EC 1.2.1.3
   4-Aminobutanal + H2O + NADP+ ⇌ 4-Aminobutanoate + 2 H+ + NADPH  (cytosol)
   Genes: WP_000183978.1 or WP_000153502.1 or WP_000115957.1 or WP_001075711.1
   MetaNetX MNXR14923

3. Aspartate 1-Decarboxylase, EC 4.1.1.11, 4.1.1.15
   L-aspartate + H+ → beta-alanine + CO2  (cytosol)
   Genes: 1116134.3.554.peg
   Rhea 19500; KEGG R00489; MetaNetX MNXR96077

4. beta-Alanyl-N(pai)-methyl-L-histidine hydrolase
   Anserine + H2O ⇌ 3-Methylhistidine + beta-alanine  (cytosol)
   Genes: WP_000444561.1

5. N-(D-1-carboxyethyl)-beta-alanine:NAD+ oxidoreductase(beta-alanine-forming)
   beta-Alanopine + H2O + NAD+ ⇌ beta-alanine + H+ + NADH + Pyruvate  (cytosol)
   Genes: WP_000624375.1 or ECMP02155211_RS02455

6. N-Acetyl-beta-alanine amidohydrolase
   H2O + N-Acetyl-beta-alanine ⇌ Acetate + beta-alanine  (cytosol)
   Genes: ECMP02155211_RS05355 or WP_001324244.1 or WP_000271153.1

7. beta-Alanyl-CoA cmmonia-lyase
   beta-Alanyl-CoA ⇌ H+ + Ammonium + acryloyl-CoA(4-)  (cytosol)
   Genes: WP_001230081.1 or ECMP02155211_RS23295

8. Beta-Aminopropion Aldehyde:NAD+ Oxidoreductase
   beta-Aminopropion aldehyde + H2O + NAD+ → beta-alanine + 2 H+ + NADH  (cytosol)
   Genes: (WP_000153502.1 or WP_001075711.1 or WP_000115957.1 or WP_000183978.1) or ECMP02155211_RS09895
   MetaNetX MNXR95891